One subsystem of SRR9222180.asm1 (Gibbons-Lab/2021_microbiome_course_data), a genome-scale metabolic model of an organism or community that the file does not name: 16 reactions and 19 genes.
The model file names no subsystems; reactions are grouped by the subsystem or pathway that their identifiers have in BiGG, VMH, KEGG or MetaCyc, so a group may be only a fragment of its pathway.

1. Agmatine deaminase, EC 3.5.3.12
   Agmatine + H2O → N-Carbamoylputrescine + Ammonium  (cytosol)

2. N-carbamoylputrescine amidohydrolase
   N-Carbamoylputrescine + 2 H2O + H+ → Bicarbonate + Ammonium + Putrescine  (cytosol)
   Genes: k141_992_11

3. Allantoinase, EC 3.5.2.5
   Allantoin + H2O → Allantoate + H+  (cytosol)
   Genes: k141_423_2

4. L-glutamate ferredoxin oxidoreductase, EC 1.4.7.1
   2-Oxoglutarate + 2 Reduced ferredoxin + L-Glutamine + 2 H+ → 2 Oxidized ferredoxin + 2 L-Glutamate  (cytosol)
   Genes: k141_403_26

5. Carboxylic acid dissociation
   CO2 + H2O ⇌ Carbonic acid  (cytosol)
   Genes: k141_37_29

6. NADH:flavorubredoxin oxidoreductase, EC 1.7.1.14
   H+ + Nicotinamide adenine dinucleotide - reduced + 2 Nitric oxide → H2O + Nitrous oxide + Nicotinamide adenine dinucleotide  (cytosol)
   Genes: k141_400_94

7. Nitrate reductase (Ubiquinol-8)
   Nitrate [periplasm] + Ubiquinol-8 [cytosol] → H2O [periplasm] + Nitrite [periplasm] + Ubiquinone-8 [cytosol]
   Genes: k141_144_8 or (k141_144_6 and k141_144_7 and k141_144_8)

8. Nitrite Reductase (Ubiquinole-8, periplasm)
   2 H+ [periplasm] + Nitrite [periplasm] + 3 Ubiquinol-8 [cytosol] → 2 H2O [periplasm] + Ammonium [periplasm] + 3 Ubiquinone-8 [cytosol]
   Genes: (k141_288_23 and k141_403_17 and k141_988_6) or (k141_338_26 and k141_403_17 and k141_988_6)

9. Nitrite Reductase (Menaquinole-8, periplasm)
   2 H+ [periplasm] + 3 Menaquinol 8 [cytosol] + Nitrite [periplasm] → 2 H2O [periplasm] + 3 Menaquinone 8 [cytosol] + Ammonium [periplasm]
   Genes: (k141_288_23 and k141_403_17 and k141_988_6) or (k141_338_26 and k141_403_17 and k141_988_6)

10. Nitrate reductase (Menaquinol-8) (periplasm), EC 1.7.99.4
   Menaquinol 8 [cytosol] + Nitrate [periplasm] → H2O [periplasm] + Menaquinone 8 [cytosol] + Nitrite [periplasm]
   Genes: k141_144_8

11. Nitric oxide dioxygenase, EC 1.14.12.17
   Nicotinamide adenine dinucleotide - reduced + 2 Nitric oxide + 2 O2 → H+ + Nicotinamide adenine dinucleotide + 2 Nitrate  (cytosol)
   Genes: k141_813_24

12. Ferredoxin-nitrate reductase, EC 1.7.7.2
   2 Reduced ferredoxin + 2 H+ + Nitrate → 2 Oxidized ferredoxin + H2O + Nitrite  (cytosol)
   Genes: k141_238_62

13. Nitrate reductase (NADH), EC 1.7.1.1, 1.7.1.2
   H+ + Nicotinamide adenine dinucleotide - reduced + Nitrate → H2O + Nicotinamide adenine dinucleotide + Nitrite  (cytosol)
   Genes: k141_962_7

14. Nitrate reductase (Cytochrome c) periplasmic
   2 Ferrocytochrome C [cytosol] + 4 H+ [cytosol] + Nitrate [cytosol] → 2 Ferricytochrome c [cytosol] + H2O [cytosol] + 2 H+ [periplasm] + Nitrite [cytosol]
   Genes: (k141_988_11 and k141_988_13 and k141_988_15) or (k141_988_11 and k141_988_13 and k141_988_15 and k141_988_16)

15. Nitric oxide dioxygenase, EC 1.14.12.17
   Nicotinamide adenine dinucleotide phosphate - reduced + 2 Nitric oxide + 2 O2 → H+ + Nicotinamide adenine dinucleotide phosphate + 2 Nitrate  (cytosol)
   Genes: k141_813_24

16. Ureidoglycolate hydrolase, EC 3.5.1.116, 3.5.3.19
   H2O + 2 H+ + (-)-Ureidoglycolate → CO2 + Glyoxylate + 2 Ammonium  (cytosol)

Subsystem: Nitrogen metabolism